Common Pathway For Synthesis of Aromatic Compounds (DAHP synthase to chorismate) in Sulfurimonas denitrificans DSM 1251
Subsystem of Thiomicrospira_denitrificans_ATCC_33889_SEED_model (yw595/SEED), a genome-scale metabolic model of Sulfurimonas denitrificans DSM 1251. It holds 7 reactions and 8 genes.

- NADP + Shikimate ⇌ NADPH + H+ + 3-Dehydroshikimate in the cytosol. Shikimate:NADP+ 5-oxidoreductase (EC 1.1.1.282), encoded by peg.502.
- H2O + Phosphoenolpyruvate + D-Erythrose4-phosphate → Phosphate + H+ + DAHP in the cytosol. Phosphoenolpyruvate:D-erythrose-4-phosphate (EC 4.1.2.15), encoded by (peg.1660) or (peg.462).
- DAHP → Phosphate + H+ + 5-Dehydroquinate in the cytosol. 2-Dehydro-3-deoxy-D-arabino-heptonate 7-phosphate phosphate-lyase (EC 4.2.3.4), encoded by peg.1708.
- 5-Dehydroquinate → H2O + 3-Dehydroshikimate in the cytosol. 3-Dehydroquinate hydro-lyase (EC 4.2.1.10), encoded by peg.744.
- ATP + Shikimate ⇌ ADP + 3-phosphoshikimate in the cytosol. ATP:shikimate 3-phosphotransferase (EC 2.7.1.71), encoded by peg.1684.
- Phosphoenolpyruvate + 3-phosphoshikimate ⇌ Phosphate + H+ + 5-O--1-Carboxyvinyl-3-phosphoshikimate in the cytosol. Phosphoenolpyruvate:3-phosphoshikimate (EC 2.5.1.19), encoded by peg.1213.
- 5-O--1-Carboxyvinyl-3-phosphoshikimate → Phosphate + H+ + Chorismate in the cytosol. 5-O-(1-Carboxyvinyl)-3-phosphoshikimate phosphate-lyase (EC 4.2.3.5), encoded by peg.638.